# Biotin metabolism - Mucilaginibacter sp. PAMC 26640
KEGG pathway mup00780
Organism: Mucilaginibacter sp. PAMC 26640 (Prokaryotes > Bacteria > Bacteroidota > Mucilaginibacter)
Projected from a reference pathway through KEGG orthologs, so not all of it need apply to this organism.
Class: Metabolism > Metabolism of cofactors and vitamins

Biotin biosynthesis, pimeloyl-ACP/CoA => biotin (module M00123, complete in this genome):
(1) Pimeloyl-[acyl-carrier protein] => 8-Amino-7-oxononanoate. Pimeloyl-[acyl-carrier protein] + L-Alanine <=> 8-Amino-7-oxononanoate + Acyl-carrier protein + CO2 (R10124, EC 2.3.1.47). Catalysed by 8-amino-7-oxononanoate synthase: A0256_15865.
(2) New starting compound: Pimeloyl-CoA => 8-Amino-7-oxononanoate. Pimeloyl-CoA + L-Alanine <=> 8-Amino-7-oxononanoate + CoA + CO2 (R03210, EC 2.3.1.47). Catalysed by 8-amino-7-oxononanoate synthase: A0256_15865.
(3) 8-Amino-7-oxononanoate => 7,8-Diaminononanoate. S-Adenosyl-L-methionine + 8-Amino-7-oxononanoate <=> S-Adenosyl-4-methylthio-2-oxobutanoate + 7,8-Diaminononanoate (R03231, EC 2.6.1.62). Catalysed by adenosylmethionine---8-amino-7-oxononanoate aminotransferase: A0256_15045.
(4) 7,8-Diaminononanoate => Dethiobiotin. ATP + 7,8-Diaminononanoate + CO2 <=> ADP + Orthophosphate + Dethiobiotin (R03182, EC 6.3.3.3). Catalysed by dethiobiotin synthetase: A0256_15860.
(5) Dethiobiotin => Biotin. Dethiobiotin + Sulfur donor + 2 S-Adenosyl-L-methionine + 2 e- + 2 H+ <=> Biotin + 2 L-Methionine + 2 5'-Deoxyadenosine (R01078, EC 2.8.1.6). Catalysed by biotin synthase: A0256_17515.

Pimeloyl-ACP biosynthesis, BioC-BioH pathway, malonyl-ACP => pimeloyl-ACP (module M00572, partly present):
(1) Malonyl-[acyl-carrier protein] => Malonyl-[acp] methyl ester. Reaction R09543. No gene is listed for this step.
(2) Malonyl-[acp] methyl ester => 3-Ketoglutaryl-[acp] methyl ester. Malonyl-[acp] methyl ester + Malonyl-[acyl-carrier protein] <=> 3-Ketoglutaryl-[acp] methyl ester + CO2 + Acyl-carrier protein (R10115, EC 2.3.1.179, 2.3.1.41). Catalysed by 3-oxoacyl-[acyl-carrier-protein] synthase I: A0256_07480; 3-oxoacyl-[acyl-carrier-protein] synthase II: A0256_02840, A0256_07490, A0256_07550, A0256_14945.
(3) 3-Ketoglutaryl-[acp] methyl ester => 3-Hydroxyglutaryl-[acp] methyl ester. 3-Ketoglutaryl-[acp] methyl ester + NADPH + H+ <=> 3-Hydroxyglutaryl-[acp] methyl ester + NADP+ (R10116, EC 1.1.1.100). Catalysed by 3-oxoacyl-[acyl-carrier protein] reductase: A0256_00830, A0256_02790, A0256_10860, A0256_22195, A0256_23815, A0256_23885.
(4) 3-Hydroxyglutaryl-[acp] methyl ester => Enoylglutaryl-[acp] methyl ester. 3-Hydroxyglutaryl-[acp] methyl ester <=> Enoylglutaryl-[acp] methyl ester + H2O (R10117, EC 4.2.1.59). Catalysed by 3-hydroxyacyl-[acyl-carrier-protein] dehydratase: A0256_07545, A0256_23825.
(5) Enoylglutaryl-[acp] methyl ester => Glutaryl-[acp] methyl ester. Enoylglutaryl-[acp] methyl ester + NADPH + H+ <=> Glutaryl-[acp] methyl ester + NADP+ (R10118, EC 1.3.1.10). Catalysed by enoyl-[acyl-carrier protein] reductase I: A0256_02380.
(6) Glutaryl-[acp] methyl ester => 3-Ketopimeloyl-[acp] methyl ester. Glutaryl-[acp] methyl ester + Malonyl-[acyl-carrier protein] <=> 3-Ketopimeloyl-[acp] methyl ester + CO2 + Acyl-carrier protein (R10119, EC 2.3.1.179, 2.3.1.41). Catalysed by 3-oxoacyl-[acyl-carrier-protein] synthase I: A0256_07480; 3-oxoacyl-[acyl-carrier-protein] synthase II: A0256_02840, A0256_07490, A0256_07550, A0256_14945.
(7) 3-Ketopimeloyl-[acp] methyl ester => 3-Hydroxypimeloyl-[acp] methyl ester. 3-Ketopimeloyl-[acp] methyl ester + NADPH + H+ <=> 3-Hydroxypimeloyl-[acp] methyl ester + NADP+ (R10120, EC 1.1.1.100). Catalysed by 3-oxoacyl-[acyl-carrier protein] reductase: A0256_00830, A0256_02790, A0256_10860, A0256_22195, A0256_23815, A0256_23885.
(8) 3-Hydroxypimeloyl-[acp] methyl ester => Enoylpimeloyl-[acp] methyl ester. 3-Hydroxypimeloyl-[acp] methyl ester <=> Enoylpimeloyl-[acp] methyl ester + H2O (R10121, EC 4.2.1.59). Catalysed by 3-hydroxyacyl-[acyl-carrier-protein] dehydratase: A0256_07545, A0256_23825.
(9) Enoylpimeloyl-[acp] methyl ester => Pimeloyl-[acyl-carrier protein] methyl ester. Enoylpimeloyl-[acp] methyl ester + NADPH + H+ <=> Pimeloyl-[acyl-carrier protein] methyl ester + NADP+ (R10122, EC 1.3.1.10). Catalysed by enoyl-[acyl-carrier protein] reductase I: A0256_02380.
(10) Pimeloyl-[acyl-carrier protein] methyl ester => Pimeloyl-[acyl-carrier protein]. Reaction R09725. No gene is listed for this step.

Further reactions:
8-Amino-7-(carboxyamino)nonanoate => Dethiobiotin. 8-Amino-7-(carboxyamino)nonanoate + ATP <=> Dethiobiotin + ADP + Orthophosphate (R12934, EC 6.3.3.3). Catalysed by dethiobiotin synthetase: A0256_15860.
Biotin => Biotinyl-5'-AMP. ATP + Biotin <=> Diphosphate + Biotinyl-5'-AMP (R01074, EC 6.3.4.15). Catalysed by BirA family transcriptional regulator, biotin operon repressor / biotin---[acetyl-CoA-carboxylase] ligase: A0256_06535.
Biotinyl-5'-AMP => Holo-[carboxylase]. Biotinyl-5'-AMP + Apo-[carboxylase] <=> AMP + Holo-[carboxylase] (R05145, EC 6.3.4.15). Catalysed by BirA family transcriptional regulator, biotin operon repressor / biotin---[acetyl-CoA-carboxylase] ligase: A0256_06535.

Other genes on the map:
A0256_15000: 8-amino-7-oxononanoate synthase [K00654; EC 2.3.1.50]

Modules complete in this genome:
Biotin biosynthesis, pimeloyl-ACP/CoA => biotin (M00123)
